One subsystem of P1_C12 (Mvgnu/glyclact), a genome-scale metabolic model of an organism or community that the file does not name: 11 reactions and 6 genes.
The model file names no subsystems; reactions are grouped by the subsystem or pathway that their identifiers have in BiGG, VMH, KEGG or MetaCyc, so a group may be only a fragment of its pathway.

reaction | equation | compartment | EC | gene rule | PMID
L-aminoadipate-semialdehyde dehydrogenase (NADH) | L 2 Aminoadipate 6 semialdehyde + H2O + NAD+ -> L 2 Aminoadipate + 2 H+ + NADH | cytosol | 1.2.1.31 | - | -
2 aminoadipate transaminase | 2 Oxoadipate + L-Glutamate <-> L 2 Aminoadipate + 2-Oxoglutarate | cytosol | 2.6.1.39 | FDLLJNEI_04013 | -
5-aminopentanoate:2-oxoglutarate aminotransferase | 5-Aminopentanoate + 2-Oxoglutarate <-> L-Glutamate + 5-Oxopentanoate | cytosol | 2.6.1.48 | FDLLJNEI_04539 | -
Glutarate-semialdehyde:NAD+ oxidoreductase | H2O + NAD+ + 5-Oxopentanoate <-> Glutarate + 2 H+ + NADH | cytosol | 1.2.1.20 | FDLLJNEI_04538 | -
Glutaryl-CoA synthetase | ATP + CoA + Glutarate -> ADP + Glutaryl-CoA mitochondria + Phosphate | cytosol | 6.2.1.6 | FDLLJNEI_00057 | -
Glutaryl CoAdihydrolipoamide S succinyltransferase | S-Glutaryldihydrolipoamide + CoA <-> Dihydrolipoamide + Glutaryl-CoA mitochondria | cytosol | 2.3.1.61 | - | -
Glutaryl-CoA dehydrogenase (citosol) | FAD + Glutaryl-CoA mitochondria + H+ -> Crotonoyl-CoA + CO2 + FADH2 | cytosol | 1.3.8.6, 1.3.99.7 | - | -
Glutarate hydroxylase | 2-Oxoglutarate + Glutarate + O2 -> (S)-2-Hydroxyglutarate + CO2 + Succinate | cytosol | - | FDLLJNEI_04536 | -
Cadaverine aminotranferase | 1,5-Diaminopentane + 2-Oxoglutarate -> L-Glutamate + H2O + H+ + Piperideine | cytosol | - | - | -
Piperideine dehydrogenase | 2 H2O + NAD+ + Piperideine -> 5-Aminopentanoate + H+ + NADH | cytosol | 1.5.1 | FDLLJNEI_02074 | -
2 Oxoadipatelipoamde 2 oxidoreductase decarboxylating and acceptor succinylating | 2 Oxoadipate + H+ + Lipoamide -> S-Glutaryldihydrolipoamide + CO2 | cytosol | 1.2.4.2 | - | -

Genes: FDLLJNEI_04013, FDLLJNEI_04539, FDLLJNEI_00057, FDLLJNEI_04536, FDLLJNEI_04538, FDLLJNEI_02074

Subsystem: Lysine metabolism